Amino sugar and nucleotide sugar metabolism in an organism or community that the file does not name
Subsystem of gapfilled_cpd00008_c0 (C-CoMP-STC/GEM-mit1002), a genome-scale metabolic model of an organism or community that the file does not name. It holds 11 reactions and 9 genes.
The model file names no subsystems; reactions are grouped by the subsystem or pathway that their identifiers have in BiGG, VMH, KEGG or MetaCyc, so a group may be only a fragment of its pathway.

reaction | equation | compartment | EC | gene rule | PMID
N-acetylmuramate 6-phosphate hydro-lyase (N-acetyl-D-glucosamine 6-phosphate forming) | H2O + MurNAc 6-phosphate <-> H+ + D-Lactate + N-Acetyl-D-glucosamine 6-phosphate | cytosol | 4.2.1.126 | 526 | -
N-Acetyl-D-glucosamine-6-phosphate amidohydrolase | H2O + N-Acetyl-D-glucosamine 6-phosphate <-> Acetate + D-Glucosamine phosphate | cytosol | 3.5.1.25 | 887 | -
D-Glucosamine 1-phosphate 1,6-phosphomutase | D-Glucosamine1-phosphate <-> D-Glucosamine phosphate | cytosol | 5.4.2.10 | 1790 | -
ATP:D-glucosamine 6-phosphotransferase | ATP + GLUM <-> ADP + H+ + D-Glucosamine phosphate | cytosol | 2.7.1.1, 2.7.1.8 | - | -
ATP:N-acetyl-D-glucosamine 6-phosphotransferase | ATP + N-Acetyl-D-glucosamine <-> ADP + H+ + N-Acetyl-D-glucosamine 6-phosphate | cytosol | 2.7.1.59 | - | -
phosphoenolpyruvate:N-acetyl-D-mannosamine C-(1-carboxyvinyl)transferase (phosphate-hydrolysing, 2-carboxy-2-oxoethyl-forming) | H2O + Phosphoenolpyruvate + N-Acetyl-D-mannosamine -> Phosphate + Neu5Ac | cytosol | 2.5.1.56, 4.1.3.19 | 1045 | -
UDP-N-acetylmuramate:NADP+ oxidoreductase | NADP + UDP-MurNAc <-> NADPH + H+ + UDP-N-acetylglucosamine enolpyruvate | cytosol | 1.1.1.158, 1.3.1.98 | 3424 | -
chitobiose N-acetylglucosaminohydrolase | H2O + Chitobiose -> 2 N-Acetyl-D-glucosamine | cytosol | 3.2.1.52 | 1578 or 523 | -
Acetyl-CoA:D-glucosamine-1-phosphate N-acetyltransferase | Acetyl-CoA + D-Glucosamine1-phosphate -> CoA + H+ + N-Acetyl-D-glucosamine1-phosphate | cytosol | 2.3.1.157 | 3778 and 3778 | -
UTP:N-acetyl-alpha-D-glucosamine-1-phosphate uridylyltransferase | UTP + N-Acetyl-D-glucosamine1-phosphate -> PPi + UDP-N-acetylglucosamine | cytosol | 2.7.7.23 | 3778 and 3778 | -
Phosphoenolpyruvate:UDP-N-acetyl-D-glucosamine 1-carboxyvinyl-transferase | UDP-N-acetylglucosamine + Phosphoenolpyruvate -> Phosphate + UDP-N-acetylglucosamine enolpyruvate | cytosol | 2.5.1.7 | 820 | -